Methionine and cysteine metabolism in Streptococcus agalactiae CCUG 37741
Subsystem of AGORA2 Streptococcus agalactiae CCUG 37741, a genome-scale metabolic model of Streptococcus agalactiae CCUG 37741, version 2.01. It holds 24 reactions and 30 genes.

- Acetyl-CoA + L-homoserine ⇌ O-Acetyl-L-homoserine + CoA in the cytosol. homoserine O-trans-acetylase (EC 2.3.1.31), no gene assigned.
- O-Acetyl-L-homoserine + Reduced thioredoxin + thiosulfate(2-) ⇌ Acetate + H+ + L-homocysteine + Sulfite + Oxidized thioredoxin in the cytosol. O-Acetyl-L-homoserine acetate-lyase (EC 2.5.1.49), no gene assigned.
- O-Acetyl-L-serine + Reduced thioredoxin + thiosulfate(2-) ⇌ Acetate + L-cysteine + H+ + Sulfite + Oxidized thioredoxin in the cytosol. cysteine synthase (Thiosulfate) (EC 2.5.1.47), encoded by SAG0064_RS118100.
- L-cysteine + H2O → Hydrogen sulfide + Ammonium + Pyruvate in the cytosol. Cysteine Desulfhydrase (EC 4.4.1.1), encoded by SAG0064_RS121250 or WP_000568323.1.
- O-Acetyl-L-serine + Hydrogen sulfide → Acetate + L-cysteine + H+ in the cytosol. cysteine synthase (EC 2.5.1.47), encoded by 1154813.3.654_5.peg.
- 3-Sulfolactate ⇌ H+ + Pyruvate + Sulfite in the cytosol. 3-sulfolactate bisulfite-lyase, encoded by gloA [WP_001116199.1] or SAG0064_RS118610.
- 3-mercaptopyruvate + Sulfite → Pyruvate + thiosulfate(2-) in the cytosol. 3-Mercaptopyruvate:Cyanide Sulfurtransferase (EC 2.8.1.2), encoded by WP_000009961.1 or SAG0064_RS119855.
- L-Methionine Sulfoxide + Reduced thioredoxin ⇌ H2O + L-methionine + Oxidized thioredoxin in the cytosol. L-methionine-S-oxide reductase, reversible (EC 1.8.4.13, 1.8.4.14), encoded by SAG0064_RS118735.
- ATP + H2O + L-methionine → S-Adenosyl-L-methionine + phosphate + Diphosphate in the cytosol. Methionine Adenosyltransferase (EC 2.5.1.6), encoded by SAG0064_RS115175.
- 5 Methyltetrahydropteroyltri L glutamate + S-Adenosyl-L-homocysteine + H+ ⇌ S-Adenosyl-L-methionine + Tetrahydropteroyltri L glutamate in the cytosol. Methyltransferase (EC 2.1.1.-), encoded by WP_000241563.1 or SAG0064_RS116625.
- 3 S-Adenosyl-L-methionine ⇌ 3 5-Methylthioadenosine + 4 H+ + Nicotianamine in the cytosol. S-adenosyl-L-methionine:S-adenosyl-L-methionine 3-amino-3-carboxypropyltransferase, encoded by SAG0064_RS118100.
- S-Adenosyl-L-methionine + L-homocysteine → S-Adenosyl-L-homocysteine + H+ + L-methionine in the cytosol. homocysteine S-methyltransferase (EC 2.1.1.10), encoded by 1154813.3.1930.peg.
- S-Adenosyl-L-homocysteine + H2O ⇌ Adenosine + L-homocysteine in the cytosol. Adenosylhomocysteinase (EC 3.3.1.1), encoded by WP_000128173.1 or SAG0064_RS113855 or WP_000158740.1.
- L-homocysteine + L-serine → L-cystathionine + H2O in the cytosol. Cystathionine Beta-Synthase (EC 4.2.1.22), encoded by 1154813.3.654_5.peg.
- L-cystathionine + H2O → L-homocysteine + Ammonium + Pyruvate in the cytosol. cystathionine b-lyase (EC 4.4.1.8), encoded by 1154813.3.6_18.peg.
- L-homocysteine + S-Methyl-L-methionine → H+ + 2 L-methionine in the cytosol. Homocysteine Methyltransferase (EC 2.1.1.10), encoded by WP_000532340.1 or SAG0064_RS111935.
- 5-Methyltetrahydrofolate + L-homocysteine ⇌ H+ + L-methionine + 5,6,7,8-Tetrahydrofolate in the cytosol. 5-MethyltetrahydrofolateL-homocysteine S-methyltransferase (EC 2.1.1.13), no gene assigned.
- 5 Methyltetrahydropteroyltri L glutamate + L-homocysteine → L-methionine + Tetrahydropteroyltri L glutamate in the cytosol. 5 methyltetrahydropteroyltriglutamate homocysteine S methyltransferase (EC 2.1.1.14), encoded by 1154813.3.960_18.peg.
- S-Adenosyl-L-homocysteine + H2O ⇌ Adenine + S-Ribosyl-L-homocysteine in the cytosol. S-adenosylhomocysteine nucleosidase reversible (EC 3.2.2.9), encoded by SAG0064_RS118950 and SAG0064_RS118950.
- S-Ribosyl-L-homocysteine → 4,5-dihydroxy-2,3-pentanedione + L-homocysteine in the cytosol. S-ribosylhomocysteine cleavage enzyme (EC 4.4.1.21), encoded by WP_000159885.1 or SAG0064_RS117965.
- 3-Mercaptolactate + NAD+ ⇌ H+ + 3-mercaptopyruvate + NADH in the cytosol. 3-Mercaptolactate:NAD+ Oxidoreductase (EC 1.1.1.27), encoded by SAG0064_RS120925 or WP_000197060.1 or QOR44_RS04470 [WP_000127487.1] or SAG0064_RS114550.
- hydrogen cyanide + 3-mercaptopyruvate → H+ + Pyruvate + thiocyanate in the cytosol. 3-Mercaptopyruvate Sulfurtransferase (EC 2.8.1.2), encoded by SAG0064_RS119855 or WP_000009961.1.
- Acetyl-CoA + L-serine → O-Acetyl-L-serine + CoA in the cytosol. Serine acetyltransferase (EC 2.3.1.30), encoded by 1154813.3.2042_1.peg.
- L-serine → Ammonium + Pyruvate in the cytosol. L-Serine Ammonia-Lyase Ec:4.3.1.17, encoded by SAG0064_RS119440 and SAG0064_RS119435.